Cardiolipin Biosynthesis CL(8:0/8:0/8:0/25:0) (SMP0288608)

Organism: Homo sapiens
Category: Metabolite Pathway / Metabolic

Summary
Cardiolipin (CL) is an important component of the inner mitochondrial membrane where it constitutes about 20% of the total lipid composition. It is essential for the optimal function of numerous enzymes that are involved in mitochondrial energy metabolism (Wikipedia). Cardiolipin biosynthesis occurs mainly in the mitochondria, but there also exists an alternative synthesis route for CDP-diacylglycerol that takes place in the endoplasmic reticulum. This second route may supplement this pathway. All membrane-localized enzymes are coloured dark green in the image. First, dihydroxyacetone phosphate (or glycerone phosphate) from glycolysis is used by the cytosolic enzyme glycerol-3-phosphate dehydrogenase [NAD(+)] to synthesize sn-glycerol 3-phosphate. Second, the mitochondrial outer membrane enzyme glycerol-3-phosphate acyltransferase esterifies an acyl-group to the sn-1 position of sn-glycerol 3-phosphate to form 1-acyl-sn-glycerol 3-phosphate (lysophosphatidic acid or LPA). Third, the enzyme 1-acyl-sn-glycerol-3-phosphate acyltransferase converts LPA into phosphatidic acid (PA or 1,2-diacyl-sn-glycerol 3-phosphate) by esterifying an acyl-group to the sn-2 position of the glycerol backbone. PA is then transferred to the inner mitochondrial membrane to continue cardiolipin synthesis. Fourth, magnesium-dependent phosphatidate cytidylyltransferase catalyzes the conversion of PA into CDP-diacylglycerol. Fifth, CDP-diacylglycerol--glycerol-3-phosphate 3-phosphatidyltransferase synthesizes phosphatidylglycerophosphate (PGP). Sixth, phosphatidylglycerophosphatase and protein-tyrosine phosphatase dephosphorylates PGP to form phosphatidylglycerol (PG). Last, cardiolipin synthase catalyzes the synthesis of cardiolipin by transferring a phosphatidyl group from a second CDP-diacylglycerol to PG. It requires a divalent metal cation cofactor.

Reactions among these elements
1. Dihydroxyacetone phosphate + NADH => Glycerol 3-phosphate + NAD; catalysed by Glycerol-3-phosphate dehydrogenase [NAD(+)], cytoplasmic (GPD1)
2. Octanoyl-CoA + Glycerol 3-phosphate => Coenzyme A + LysoPA(8:0/0:0); catalysed by Glycerol-3-phosphate acyltransferase (GPAM)
3. LysoPA(8:0/0:0) + Octanoyl-CoA => Coenzyme A + PA(8:0/8:0); catalysed by 1-Acyl-sn-glycerol-3-phosphate acyltransferase epsilon

Proteins
Glycerol-3-phosphate dehydrogenase [NAD(+)], cytoplasmic (GPD1, P21695); 1-Acyl-sn-glycerol-3-phosphate acyltransferase epsilon (AGPAT5, Q9NUQ2); Phosphatidate cytidylyltransferase 2 (CDS2, O95674); CDP-diacylglycerol--glycerol-3-phosphate 3-phosphatidyltransferase, mitochondrial (PGS1, Q32NB8); Phosphatidylglycerophosphatase and protein-tyrosine phosphatase 1 (PTPMT1, Q8WUK0); Cardiolipin synthase (CRLS1, Q9UJA2); Glycerol-3-phosphate acyltransferase

Genes in the diagram
GPAM

Metabolites
Coenzyme A; Cytidine monophosphate; Cytidine triphosphate; Dihydroxyacetone phosphate; Glycerol 3-phosphate; Hydrogen Ion; LysoPA(8:0/0:0); NAD; NADH; Octanoyl-CoA; PA(8:0/8:0); PG(16:0/16:0); Phosphate; Pyrophosphate; Water

References
PMID 16678169, PMID 21173190, PMID 22409430, PMID 18238778, PMID 24549054, PMID 7772607, PMID 14702039, PMID 17974005